Folate biosynthesis in Thermus thermophilus JL-18
Subsystem of Path2Models BMID000000142516, a genome-scale metabolic model of Thermus thermophilus JL-18. It holds 14 reactions and 11 genes.
The model assigns no subsystems; reactions are grouped by the KEGG pathway of their KEGG reaction, so a group may be only a fragment of its pathway. Arrows are two-way because the pipeline did not curate directions.

reaction | equation | compartment | EC | gene rule | PMID
MNXR32670_i: 7,8-dihydropteroate:L-glutamate ligase (ADP-forming) | H(+) + dihydrofolate(2-) + ADP + phosphate ⇌ ATP + L-glutamate + 7,8-dihydropteroate | intracellular | 6.3.2.12, 6.3.2.17 | TtJL18_0038 or TtJL18_0709 | -
MNXR55231_i: 2-amino-4-hydroxy-6-hydroxymethyl-7,8-dihydropteridine-diphosphate:4-aminobenzoate 2-amino-4-hydroxydihydropteridine-6-methenyltransferase | 2-Amino-4-hydroxy-6-hydroxymethyl-7,8-dihydropteridine diphosphate + 4-aminobenzoate ⇌ diphosphate(3-) + 7,8-dihydropteroate | intracellular | 2.5.1.15 | TtJL18_0212 | -
MNXR1587_i: 2-amino-4-hydroxy-6-hydroxymethyl-7,8-dihydropteridine:4-aminobenzoate 2-amino-4-hydroxydihydropteridine-6-methenyltransferase | H2O + 7,8-dihydropteroate ⇌ 4-aminobenzoate + 2-amino-6-(hydroxymethyl)-7,8-dihydropteridin-4-ol | intracellular | 2.5.1.15 | TtJL18_0212 | -
MNXR55638_i: ATP:2-amino-4-hydroxy-6-hydroxymethyl-7,8-dihydropteridine 6'-pyrophosphotransferase | H(+) + 2-Amino-4-hydroxy-6-hydroxymethyl-7,8-dihydropteridine diphosphate + AMP ⇌ ATP + 2-amino-6-(hydroxymethyl)-7,8-dihydropteridin-4-ol | intracellular | 2.7.6.3 | TtJL18_0295 | -
MNXR1567_i: 2-amino-4-hydroxy-6-(D-erythro-1,2,3-trihydroxypropyl)-7,8-dihydropteridine glycolaldehyde-lyase | 7,8-dihydroneopterin ⇌ glycolaldehyde + 2-amino-6-(hydroxymethyl)-7,8-dihydropteridin-4-ol | intracellular | 4.1.2.25 | TtJL18_0213 | -
MNXR61132_i: GTP 8,9-lyase (cyclic pyranopterin monophosphate-forming) | H2O + GTP ⇌ diphosphate(3-) + cyclic pyranopterin monophosphate hydrate | intracellular | 4.1.99.18 | TtJL18_1714 or TtJL18_1885 | -
MNXR61133_i: R09395 | cyclic pyranopterin monophosphate hydrate + 2 a sulfur acceptor ⇌ Molybdopterin | intracellular | - | TtJL18_1758 or TtJL18_1871 | -
MNXR36005_i: Tetrahydrofolyl-[Glu](n):L-glutamate gamma-ligase (ADP-forming) | Tetrahydrofolyl-[Glu](n) + ATP + L-glutamate ⇌ Tetrahydrofolyl-[Glu](n) + ADP + phosphate | intracellular | 6.3.2.17 | TtJL18_0038 or TtJL18_0709 | -
MNXR55940_i: Tetrahydrofolate:L-glutamate gamma-ligase (ADP-forming) | ATP + (6S)-5,6,7,8-tetrahydrofolate + L-glutamate ⇌ a tetrahydrofolate-glutamate + ADP + phosphate | intracellular | 6.3.2.17 | TtJL18_0038 or TtJL18_0709 | -
MNXR59688_i: 2-Amino-4-hydroxy-6-(erythro-1,2,3-trihydroxypropyl) dihydropteridine triphosphate hydrolase | H(+) + H2O + 7,8-dihydroneopterin 3'-triphosphate(4-) ⇌ 2,5-Diamino-6-(5'-triphosphoryl-3',4'-trihydroxy-2'-oxopentyl)- amino-4-oxopyrimidine | intracellular | 3.5.4.16 | TtJL18_1962 | -
MNXR59765_i: 2,5-Diaminopyrimidine nucleoside triphosphate mutase | H(+) + triaminopyrimidine triphosphate ⇌ 2,5-Diamino-6-(5'-triphosphoryl-3',4'-trihydroxy-2'-oxopentyl)- amino-4-oxopyrimidine | intracellular | 3.5.4.16 | TtJL18_1962 | -
MNXR59148_i: GTP 8,9-hydrolase | H(+) + H2O + GTP ⇌ Formamidopyrimidine nucleoside triphosphate | intracellular | 3.5.4.16 | TtJL18_1962 | -
MNXR59764_i: formamidopyrimidine nucleoside triphosphate amidohydrolase | H2O + Formamidopyrimidine nucleoside triphosphate ⇌ 2 H(+) + formate + triaminopyrimidine triphosphate | intracellular | 3.5.4.16 | TtJL18_1962 | -
MNXR603_i: 2-Amino-4-hydroxy-6-(erythro-1,2,3-trihydroxypropyl) dihydropteridine triphosphate phosphohydrolase (alkaline optimum) | 3 H2O + 7,8-dihydroneopterin 3'-triphosphate(4-) ⇌ 2 H(+) + 3 phosphate + 7,8-dihydroneopterin | intracellular | 3.1.3.1 | TtJL18_2238 | -